argininedegradationI(arginasepathway) in an organism or community that the file does not name
Subsystem of PlantCoreMetabolism v2.0.0 (corihart/Thesis_code), a genome-scale metabolic model of an organism or community that the file does not name. It holds 4 reactions.

1. ARGINASE-RXN:Arginase (ARGINASE_RXN_m), EC 3.5.3.1
   L-Arginine + H2O -> L-ORNITHINE + Urea  (mitochondrion)

2. ORNITHINE-GLU-AMINOTRANSFERASE-RXN:Ornithine--oxo-acid aminotransferase (ORNITHINE_GLU_AMINOTRANSFERASE_RXN_m), EC 2.6.1.13
   L-ORNITHINE + 2-KETOGLUTARATE <-> L-Glutamate + L GLUTAMATE GAMMA SEMIALDEHYDE  (mitochondrion)

3. SPONTPRO-RXN:NIL (SPONTPRO_RXN_m)
   L GLUTAMATE GAMMA SEMIALDEHYDE <-> H+ + H2O + L-DELTA-PYRROLINE_5-CARBOXYLATE  (mitochondrion)

4. SPONTPRO-RXN:NIL (SPONTPRO_RXN_c)
   L-GLUTAMATE-GAMMA-SEMIALDEHYDE_c <-> L-DELTA1-PYRROLINE-5-CARBOXYLATE_c + H2O  (cytoplasm)